Metabolic pathways - Kluyvera ascorbata (part 8 of 10)
KEGG pathway kas01100
Organism: Kluyvera ascorbata (Prokaryotes > Bacteria > Enterobacteria > Kluyvera)
Genes are placed on KEGG's reference pathway by orthology. The organism may not use every step.

[Further reactions]
- IMP <=> Hypoxanthine. IMP + Diphosphate <=> Hypoxanthine + 5-Phospho-alpha-D-ribose 1-diphosphate (R01132, EC 2.4.2.8). Catalysed by hypoxanthine phosphoribosyltransferase: KATP_24080, KATP_37470.
- IMP <=> GMP. IMP + Ammonia + NADP+ <=> GMP + NADPH + H+ (R01134, EC 1.7.1.7). Catalysed by GMP reductase: guaC (KATP_37730).
- Dimethylallyl diphosphate <=> tRNA containing 6-isopentenyladenosine. Dimethylallyl diphosphate + tRNA adenine <=> Diphosphate + tRNA containing 6-isopentenyladenosine (R01122, EC 2.5.1.75). Catalysed by tRNA dimethylallyltransferase: miaA (KATP_41120).
- 3-Methyl-2-oxobutanoic acid <=> L-Valine. L-Valine + Pyruvate <=> 3-Methyl-2-oxobutanoic acid + L-Alanine (R01215, EC 2.6.1.66). Catalysed by valine--pyruvate aminotransferase: avtA (KATP_01800); alanine-synthesizing transaminase: KATP_13830.
- 2-Oxobutanoate <=> Propanoyl-CoA. 2-Oxobutanoate + CoA <=> Propanoyl-CoA + Formate (R06987, EC 2.3.1.54). Catalysed by formate C-acetyltransferase: KATP_30040, KATP_35590.
- alpha-D-Glucose <=> D-Fructose (R00878, EC 5.3.1.5). Catalysed by xylose isomerase: xylA (KATP_01870).
- D-Fructose <=> D-Fructose 6-phosphate. ATP + D-Fructose <=> ADP + D-Fructose 6-phosphate (R00760, EC 2.7.1.4). Catalysed by fructokinase: KATP_18240, KATP_27070, KATP_34830, KATP_35950.
- D-Fructose 1-phosphate <=> Glycerone phosphate. D-Fructose 1-phosphate <=> Glycerone phosphate + D-Glyceraldehyde (R02568, EC 4.1.2.13). Catalysed by fructose-bisphosphate aldolase, class II: KATP_07750; fructose-bisphosphate aldolase, class I: fbaB.
- D-Fructose 1-phosphate <=> D-Fructose 1,6-bisphosphate. ATP + D-Fructose 1-phosphate <=> ADP + D-Fructose 1,6-bisphosphate (R13203, EC 2.7.1.56). Catalysed by 1-phosphofructokinase: fruK (KATP_14830).
- D-Mannose <=> D-Mannose 6-phosphate. Protein N(pi)-phospho-L-histidine + D-Mannose <=> Protein histidine + D-Mannose 6-phosphate (R02630, EC 2.7.1.191). Catalysed by mannose PTS system EIIAB component: KATP_18040; mannose PTS system EIIC component: KATP_18030; mannose PTS system EIID component: KATP_18020.
- D-Fructose <=> D-Fructose 1-phosphate. Protein N(pi)-phospho-L-histidine + D-Fructose <=> Protein histidine + D-Fructose 1-phosphate (R03232, EC 2.7.1.202). Catalysed by fructose PTS system EIIA component: KATP_33610; fructose PTS system EIIB component: KATP_33620; fructose PTS system EIIBC or EIIC component: KATP_14840, KATP_33630.
- alpha-D-Glucose <=> beta-D-Glucose (R01602, EC 5.1.3.3). Catalysed by aldose 1-epimerase: galM.
- beta-D-Glucose <=> beta-D-Glucose 6-phosphate. ATP + beta-D-Glucose <=> ADP + beta-D-Glucose 6-phosphate (R01600, EC 2.7.1.2). Catalysed by glucokinase: glk.
- alpha-D-Glucose 6-phosphate <=> alpha-D-Glucose. Protein N(pi)-phospho-L-histidine + D-Glucose <=> Protein histidine + alpha-D-Glucose 6-phosphate (R02738, EC 2.7.1.199). Catalysed by sugar PTS system EIIA component: crr (KATP_12320); glucose PTS system EIICB or EIICBA component: KATP_27690; maltose/glucose PTS system EIICB component: KATP_05560, KATP_23340; glucose PTS system EIICBA or EIICB component: KATP_44160.
- CTP <=> CMP. CTP + H2O <=> CMP + Diphosphate (R00515, EC 3.6.1.65, 3.6.1.9, 3.6.1.-). Catalysed by nucleoside triphosphate diphosphatase: mazG; nucleoside triphosphate pyrophosphatase: yceF (KATP_04590); (d)CTP diphosphatase: KATP_26020.
- CMP <=> Cytosine. CMP + H2O <=> Cytosine + D-Ribose 5-phosphate (R00510, EC 3.2.2.10). Catalysed by pyrimidine/purine-5'-nucleotide nucleosidase: ygdH.
- CMP <=> Cytidine. CMP + H2O <=> Cytidine + Orthophosphate (R00511, EC 3.1.3.5, 3.1.3.-). Catalysed by 5'-nucleotidase: KATP_39480; 5'-nucleotidase: KATP_32080; 5'/3'-nucleotidase: surE, KATP_29410; pyrimidine 5'-nucleotidase: KATP_39090; 5'-nucleotidase / UDP-sugar diphosphatase: KATP_33470.
- Cytidine <=> Uridine. Cytidine + H2O <=> Uridine + Ammonia (R01878, EC 3.5.4.5). Catalysed by cytidine deaminase: cdd (KATP_15050).
- Uridine <=> Uracil. Uridine + H2O <=> Uracil + D-Ribose (R01080, EC 3.2.2.3, 3.2.2.8). Catalysed by pyrimidine-specific ribonucleoside hydrolase: rihA (KATP_32260); non-specific riboncleoside hydrolase: rihC (KATP_38480).
- Uracil <=> Cytosine. Cytosine + H2O <=> Uracil + Ammonia (R00974, EC 3.5.4.1). Catalysed by cytosine/creatinine deaminase: codA (KATP_50490).
- Cytidine <=> Cytosine. Cytidine + H2O <=> Cytosine + D-Ribose (R02137, EC 3.2.2.8). Catalysed by pyrimidine-specific ribonucleoside hydrolase: rihA; non-specific riboncleoside hydrolase: rihC.
- Cytidine <=> Cytosine. Cytidine + Orthophosphate <=> Cytosine + alpha-D-Ribose 1-phosphate (R02296, EC 2.4.2.2). Catalysed by purine/pyrimidine-nucleoside phosphorylase: KATP_34850.
- CMP <=> Cytidine. ATP + Cytidine <=> ADP + CMP (R00513, EC 2.7.1.48). Catalysed by uridine kinase: udk (KATP_15730).
- CMP <=> Cytidine. UTP + Cytidine <=> UDP + CMP (R00516). Catalysed by uridine kinase: udk.
- CMP <=> Cytidine. GTP + Cytidine <=> GDP + CMP (R00517, EC 2.7.1.48). Catalysed by uridine kinase: udk.
- CMP <=> Cytidine. dATP + Cytidine <=> dADP + CMP (R01548). Catalysed by uridine kinase: udk.
- CMP <=> Cytidine. dGTP + Cytidine <=> dGDP + CMP (R02091). Catalysed by uridine kinase: udk.
- CMP <=> Cytidine. dCTP + Cytidine <=> dCDP + CMP (R02371). Catalysed by uridine kinase: udk.
- CMP <=> Cytidine. dUTP + Cytidine <=> dUDP + CMP (R02372). Catalysed by uridine kinase: udk.
- CDP <=> CMP. ATP + CMP <=> ADP + CDP (R00512, EC 2.7.4.25). Catalysed by CMP/dCMP kinase: cmk (KATP_29990).
- dCTP <=> dCMP. dCTP + H2O <=> dCMP + Diphosphate (R01668, EC 3.6.1.65). Catalysed by (d)CTP diphosphatase: KATP_26020.
- dCTP <=> dUTP. dCTP + H2O <=> dUTP + Ammonia (R02325, EC 3.5.4.13). Catalysed by dCTP deaminase: dcd (KATP_15740).
- dUDP <=> dUMP. ATP + dUMP <=> ADP + dUDP (R02098, EC 2.7.4.9). Catalysed by dTMP kinase: tmk.
- dUTP <=> UTP. UTP + Formate <=> dUTP + CO2 + H2O (R11635, EC 1.1.98.6). Catalysed by ribonucleoside-triphosphate reductase (formate): KATP_40270.
- CTP <=> dCTP. CTP + Formate <=> dCTP + CO2 + H2O (R11636, EC 1.1.98.6). Catalysed by ribonucleoside-triphosphate reductase (formate): KATP_40270.
- Cadaverine <=> 5-Aminopentanal. Cadaverine + H2O + Oxygen <=> 5-Aminopentanal + Ammonia + Hydrogen peroxide (R06740, EC 1.4.3.21). Catalysed by primary-amine oxidase: tynA (KATP_22070).
- L-Serine <=> D-Serine (R00589, EC 5.1.1.10). Catalysed by amino-acid racemase: KATP_08480.
- D-Serine <=> Pyruvate. D-Serine <=> Pyruvate + Ammonia (R00221, EC 4.3.1.18). Catalysed by D-serine dehydratase: dsdA (KATP_00300).
- L-Serine <=> Dehydroalanine. L-Serine <=> Dehydroalanine + H2O (R00590, EC 4.3.1.17). Catalysed by L-serine dehydratase: KATP_09080, KATP_18070.
- L-Serine <=> 5,10-Methylenetetrahydromethanopterin. L-Serine + 5,6,7,8-Tetrahydromethanopterin <=> 5,10-Methylenetetrahydromethanopterin + Glycine + H2O (R09099, EC 2.1.2.1). Catalysed by glycine hydroxymethyltransferase: glyA1.
- D-Glycerate <=> 2-Hydroxy-3-oxopropanoate. D-Glycerate + NAD+ <=> 2-Hydroxy-3-oxopropanoate + NADH + H+ (R01745, EC 1.1.1.60). Catalysed by 2-hydroxy-3-oxopropionate reductase: garR (KATP_05690).
- D-Glycerate <=> 2-Hydroxy-3-oxopropanoate. D-Glycerate + NADP+ <=> 2-Hydroxy-3-oxopropanoate + NADPH + H+ (R01747, EC 1.1.1.60). Catalysed by 2-hydroxy-3-oxopropionate reductase: garR.
- Chitin <=> N-Acetyl-D-glucosamine. Chitin + H2O <=> N-Acetyl-D-glucosamine + Chitin (R01206, EC 3.2.1.14). Catalysed by chitinase: KATP_26780.
- Chitin <=> Chitobiose. Chitin + H2O <=> Chitobiose + Chitin (R02334, EC 3.2.1.14). Catalysed by chitinase: KATP_26780.
- Chitobiose <=> N-Acetyl-D-glucosamine. Chitobiose + H2O <=> 2 N-Acetyl-D-glucosamine (R00022, EC 3.2.1.52). Catalysed by beta-N-acetylhexosaminidase: nagZ (KATP_24380).
- Uroporphyrinogen I <=> Coproporphyrinogen I. Uroporphyrinogen I <=> Coproporphyrinogen I + 4 CO2 (R04972, EC 4.1.1.37). Catalysed by uroporphyrinogen decarboxylase: hemE.
- Heme <=> Heme O. Heme + H2O + trans,trans-Farnesyl diphosphate <=> Heme O + Diphosphate (R07411, EC 2.5.1.141). Catalysed by heme o synthase: cyoE (KATP_34370).
- Hydroxyproline <=> L-1-Pyrroline-3-hydroxy-5-carboxylate. Hydroxyproline + NAD+ <=> L-1-Pyrroline-3-hydroxy-5-carboxylate + NADH + H+ (R03291, EC 1.5.1.2). Catalysed by pyrroline-5-carboxylate reductase: proC.
- Hydroxyproline <=> L-1-Pyrroline-3-hydroxy-5-carboxylate. Hydroxyproline + NADP+ <=> L-1-Pyrroline-3-hydroxy-5-carboxylate + NADPH + H+ (R03293, EC 1.5.1.2). Catalysed by pyrroline-5-carboxylate reductase: proC.
- alpha-D-Ribose 1-phosphate <=> D-Ribose 5-phosphate (R01057, EC 5.4.2.2, 5.4.2.7). Catalysed by phosphoglucomutase: KATP_31950, KATP_47080; phosphopentomutase: deoB (KATP_38980).
- UMP <=> UTP. UTP + H2O <=> UMP + Diphosphate (R00662, EC 3.6.1.9, 3.6.1.-). Catalysed by nucleoside triphosphate diphosphatase: mazG; nucleoside triphosphate pyrophosphatase: yceF; UTP pyrophosphatase: KATP_05930.
- UMP <=> Uridine. UMP + H2O <=> Uridine + Orthophosphate (R00963, EC 3.1.3.5, 3.1.3.-). Catalysed by 5'-nucleotidase: KATP_39480; 5'-nucleotidase: KATP_32080; 5'/3'-nucleotidase: surE, KATP_29410; pyrimidine 5'-nucleotidase: KATP_39090; 5'-nucleotidase / UDP-sugar diphosphatase: KATP_33470.
- UMP <=> Uracil. UMP + Diphosphate <=> Uracil + 5-Phospho-alpha-D-ribose 1-diphosphate (R00966, EC 2.4.2.9). Catalysed by uracil phosphoribosyltransferase: upp (KATP_11850).
- UMP <=> Uridine. UTP + Uridine <=> UDP + UMP (R00967). Catalysed by uridine kinase: udk.
- UMP <=> Uridine. GTP + Uridine <=> GDP + UMP (R00968, EC 2.7.1.48). Catalysed by uridine kinase: udk.
- UMP <=> Uridine. ITP + Uridine <=> IDP + UMP (R00970). Catalysed by uridine kinase: udk.
- UMP <=> Uridine. dGTP + Uridine <=> dGDP + UMP (R01880). Catalysed by uridine kinase: udk.
- UMP <=> Uridine. dTTP + Uridine <=> dTDP + UMP (R02097). Catalysed by uridine kinase: udk.
- UMP <=> Uridine. dCTP + Uridine <=> dCDP + UMP (R02327). Catalysed by uridine kinase: udk.
- UMP <=> Uridine. dUTP + Uridine <=> dUDP + UMP (R02332). Catalysed by uridine kinase: udk.
- UMP <=> Uracil. UMP + H2O <=> Uracil + D-Ribose 5-phosphate (R12955, EC 3.2.2.10). Catalysed by pyrimidine/purine-5'-nucleotide nucleosidase: ygdH.
- Riboflavin <=> FMN. FMN + H2O <=> Riboflavin + Orthophosphate (R00548, EC 3.1.3.102). Catalysed by FMN hydrolase / 5-amino-6-(5-phospho-D-ribitylamino)uracil phosphatase: KATP_30640; FMN hydrolase / 5-amino-6-(5-phospho-D-ribitylamino)uracil phosphatase: KATP_43340.
- Thiamin diphosphate <=> Thiamin monophosphate. Thiamin diphosphate + H2O <=> Thiamin monophosphate + Orthophosphate (R00615, EC 3.6.1.-). Catalysed by ribosome biogenesis GTPase / thiamine phosphate phosphatase: rsgA.
- Thiamin diphosphate <=> Thiamin triphosphate. Thiamin diphosphate + ADP <=> Thiamin triphosphate + AMP (R11319, EC 2.7.4.3). Catalysed by adenylate kinase: adk.
- Inositol 1-phosphate <=> myo-Inositol. Inositol 1-phosphate + H2O <=> myo-Inositol + Orthophosphate (R01185, EC 3.1.3.25). Catalysed by myo-inositol-1(or 4)-monophosphatase: KATP_11380.
- Menaquinone <=> Menaquinol. Menaquinone + H+ + NADH <=> Menaquinol + NAD+ (R02964, EC 1.6.5.2). Catalysed by NAD(P)H dehydrogenase (quinone): KATP_28940; NAD(P)H dehydrogenase (quinone): KATP_40700.
- 4-Hydroxybenzoate <=> 4-Hydroxybenzaldehyde. 4-Hydroxybenzaldehyde + NAD+ + H2O <=> 4-Hydroxybenzoate + NADH + H+ (R01293, EC 1.2.1.28). Catalysed by benzaldehyde dehydrogenase (NAD): KATP_21380.
- 4-Hydroxybenzoate <=> 3,4-Dihydroxybenzoate. 4-Hydroxybenzoate + Oxygen + NADPH + H+ <=> 3,4-Dihydroxybenzoate + NADP+ + H2O (R01298, EC 1.14.13.2). Catalysed by p-hydroxybenzoate 3-monooxygenase: KATP_39200.
- 2-Polyprenyl-6-methoxyphenol <=> 2-Polyprenyl-6-methoxy-1,4-benzoquinone. 2-Polyprenyl-6-methoxyphenol + Oxygen <=> 2-Polyprenyl-6-methoxy-1,4-benzoquinone + H2O (R08773, EC 1.14.13.-). Catalysed by 2-octaprenyl-6-methoxyphenol hydroxylase: KATP_07860.
- 2-Polyprenyl-6-methoxy-1,4-benzoquinone <=> 2-Polyprenyl-3-methyl-6-methoxy-1,4-benzoquinone. 2-Polyprenyl-6-methoxy-1,4-benzoquinone + S-Adenosyl-L-methionine <=> 2-Polyprenyl-3-methyl-6-methoxy-1,4-benzoquinone + S-Adenosyl-L-homocysteine (R08774). Catalysed by demethylmenaquinone methyltransferase / 2-methoxy-6-polyprenyl-1,4-benzoquinol methylase: ubiE.
- 2-Polyprenyl-3-methyl-6-methoxy-1,4-benzoquinone <=> 2-Polyprenyl-3-methyl-5-hydroxy-6-methoxy-1,4-benzoquinone. 2-Polyprenyl-3-methyl-6-methoxy-1,4-benzoquinone + Reduced acceptor + Oxygen <=> 2-Polyprenyl-3-methyl-5-hydroxy-6-methoxy-1,4-benzoquinone + Acceptor + H2O (R08775, EC 1.14.13.-). Catalysed by 3-demethoxyubiquinol 3-hydroxylase: ubiF.
- Links Ubiquinol and Ubiquinone. 2 Ubiquinol + Oxygen + 4 H+ <=> 2 Ubiquinone + 2 H2O + 4 H+ (R11325, EC 7.1.1.7). Catalysed by cytochrome bd ubiquinol oxidase subunit I: KATP_20710, KATP_31680; cytochrome bd ubiquinol oxidase subunit II: KATP_20700, KATP_31670.
- Links Ubiquinol and Ubiquinone. 2 Ubiquinol + Oxygen + 8 H+ <=> 2 Ubiquinone + 2 H2O + 8 H+ (R11335, EC 7.1.1.3). Catalysed by cytochrome o ubiquinol oxidase subunit II: cyoA (KATP_34330); cytochrome o ubiquinol oxidase subunit I: KATP_34340.
- L-Homocysteine <=> L-Methionine. S-Methyl-L-methionine + L-Homocysteine <=> 2 L-Methionine (R11063, EC 2.1.1.10). Catalysed by homocysteine S-methyltransferase: mmuM (KATP_35060).
- meso-2,6-Diaminoheptanedioate <=> UDP-N-acetylmuramoyl-L-alanyl-gamma-D-glutamyl-meso-2,6-diaminopimelate. ATP + UDP-N-acetylmuramoyl-L-alanyl-D-glutamate + meso-2,6-Diaminoheptanedioate <=> ADP + Orthophosphate + UDP-N-acetylmuramoyl-L-alanyl-gamma-D-glutamyl-meso-2,6-diaminopimelate (R02788, EC 6.3.2.13). Catalysed by UDP-N-acetylmuramoyl-L-alanyl-D-glutamate--2,6-diaminopimelate ligase: murE (KATP_37910).
- UDP-N-acetylmuramoyl-L-alanyl-gamma-D-glutamyl-meso-2,6-diaminopimelate <=> UDP-N-acetylmuramoyl-L-alanyl-D-glutamyl-6-carboxy-L-lysyl-D-alanyl-D-alanine. ATP + UDP-N-acetylmuramoyl-L-alanyl-gamma-D-glutamyl-meso-2,6-diaminopimelate + D-Alanyl-D-alanine <=> ADP + Orthophosphate + UDP-N-acetylmuramoyl-L-alanyl-D-glutamyl-6-carboxy-L-lysyl-D-alanyl-D-alanine (R04617, EC 6.3.2.10). Catalysed by UDP-N-acetylmuramoyl-tripeptide--D-alanyl-D-alanine ligase: murF (KATP_37900).
- UDP-N-acetylmuramoyl-L-alanyl-D-glutamyl-6-carboxy-L-lysyl-D-alanyl-D-alanine <=> Undecaprenyl-diphospho-N-acetylmuramoyl-L-alanyl-D-glutamyl-meso-2,6-diaminopimeloyl-D-alanyl-D-alanine. UDP-N-acetylmuramoyl-L-alanyl-D-glutamyl-6-carboxy-L-lysyl-D-alanyl-D-alanine + di-trans,poly-cis-Undecaprenyl phosphate <=> UMP + Undecaprenyl-diphospho-N-acetylmuramoyl-L-alanyl-D-glutamyl-meso-2,6-diaminopimeloyl-D-alanyl-D-alanine (R05630, EC 2.7.8.13). Catalysed by phospho-N-acetylmuramoyl-pentapeptide-transferase: mraY (KATP_37890).
- Undecaprenyl-diphospho-N-acetylmuramoyl-L-alanyl-D-glutamyl-meso-2,6-diaminopimeloyl-D-alanyl-D-alanine <=> Undecaprenyl-diphospho-N-acetylmuramoyl-(N-acetylglucosamine)-L-alanyl-D-glutamyl-meso-2,6-diaminopimeloyl-D-alanyl-D-alanine. Undecaprenyl-diphospho-N-acetylmuramoyl-L-alanyl-D-glutamyl-meso-2,6-diaminopimeloyl-D-alanyl-D-alanine + UDP-N-acetyl-alpha-D-glucosamine <=> Undecaprenyl-diphospho-N-acetylmuramoyl-(N-acetylglucosamine)-L-alanyl-D-glutamyl-meso-2,6-diaminopimeloyl-D-alanyl-D-alanine + UDP (R05032, EC 2.4.1.227). Catalysed by UDP-N-acetylglucosamine--N-acetylmuramyl-(pentapeptide) pyrophosphoryl-undecaprenol N-acetylglucosamine transferase: murG (KATP_37860).
- UDP-glucose <=> D-Glucose 1-phosphate. UDP-glucose + H2O <=> UMP + D-Glucose 1-phosphate (R00287, EC 3.6.1.9). Catalysed by nucleoside triphosphate diphosphatase: mazG.
- Sucrose <=> D-Glucose + D-Fructose. Sucrose + H2O <=> D-Fructose + D-Glucose (R00801, EC 3.2.1.20, 3.2.1.26). Catalysed by alpha-glucosidase: KATP_30880, KATP_34760; beta-fructofuranosidase: KATP_18250, KATP_35980.
- alpha,alpha'-Trehalose 6-phosphate <=> D-Glucose. H2O + alpha,alpha'-Trehalose 6-phosphate <=> D-Glucose + D-Glucose 6-phosphate (R00837, EC 3.2.1.122, 3.2.1.93). Catalysed by trehalose-6-phosphate hydrolase: KATP_40260; maltose-6'-phosphate glucosidase: KATP_00170.
- UDP-glucose <=> Cellulose. UDP-glucose + Cellulose <=> UDP + Cellulose (R02889, EC 2.4.1.12). Catalysed by cellulose synthase (UDP-forming): bcsA (KATP_02170).
- Cellobiose <=> D-Glucose. Cellobiose + H2O <=> 2 D-Glucose (R00306, EC 3.2.1.21). Catalysed by beta-glucosidase: bglX, KATP_25430.
- Cellodextrin <=> Cellobiose. Cellodextrin + (n-2) H2O <=> (n-2) D-Glucose + Cellobiose (R02887, EC 3.2.1.21). Catalysed by beta-glucosidase: bglX, KATP_25430.
- beta-D-Glucoside <=> D-Glucose. beta-D-Glucoside + H2O <=> D-Glucose + ROH (R03527, EC 3.2.1.21). Catalysed by beta-glucosidase: bglX, KATP_25430.
- D-Glucuronolactone <=> D-Glucarate. D-Glucuronolactone + NAD+ + 2 H2O <=> D-Glucarate + NADH + H+ (R02957, EC 1.2.1.3). Catalysed by aldehyde dehydrogenase (NAD+): KATP_13710.
- D-Glucarate <=> 5-Dehydro-4-deoxy-D-glucarate. D-Glucarate <=> 5-Dehydro-4-deoxy-D-glucarate + H2O (R02752, EC 4.2.1.40). Catalysed by glucarate dehydratase: gudD (KATP_09180).
- 5-Dehydro-4-deoxy-D-glucarate <=> 2-Hydroxy-3-oxopropanoate. 5-Dehydro-4-deoxy-D-glucarate <=> Pyruvate + 2-Hydroxy-3-oxopropanoate (R02754, EC 4.1.2.20). Catalysed by 2-dehydro-3-deoxyglucarate aldolase: garL.
- D-Glucarate <=> 2-Dehydro-3-deoxy-D-glucarate. D-Glucarate <=> 2-Dehydro-3-deoxy-D-glucarate + H2O (R08056, EC 4.2.1.40). Catalysed by glucarate dehydratase: gudD.
- L-Gulonate <=> D-Fructuronate. L-Gulonate + NAD+ <=> D-Fructuronate + NADH + H+ (R10848, EC 1.1.1.380). Catalysed by L-gulonate 5-dehydrogenase: KATP_21140.
- 3-Dehydro-L-gulonate <=> (4R,5S)-4,5,6-Trihydroxy-2,3-dioxohexanoate. 3-Dehydro-L-gulonate + NAD+ <=> (4R,5S)-4,5,6-Trihydroxy-2,3-dioxohexanoate + NADH + H+ (R02637, EC 1.1.1.130). Catalysed by 3-dehydro-L-gulonate 2-dehydrogenase: dlgD_1 (KATP_01750), dlgD_2 (KATP_21200).
- 3-Dehydro-L-gulonate <=> (4R,5S)-4,5,6-Trihydroxy-2,3-dioxohexanoate. 3-Dehydro-L-gulonate + NADP+ <=> (4R,5S)-4,5,6-Trihydroxy-2,3-dioxohexanoate + NADPH + H+ (R02639, EC 1.1.1.130). Catalysed by 3-dehydro-L-gulonate 2-dehydrogenase: dlgD_1, dlgD_2.
- 3-Dehydro-L-gulonate <=> 3-Dehydro-L-gulonate 6-phosphate. 3-Dehydro-L-gulonate + ATP <=> 3-Dehydro-L-gulonate 6-phosphate + ADP (R07127, EC 2.7.1.53). Catalysed by L-xylulokinase: KATP_01710.
- L-Xylulose <=> L-Xylulose 5-phosphate. ATP + L-Xylulose <=> ADP + L-Xylulose 5-phosphate (R01901, EC 2.7.1.53). Catalysed by L-xylulokinase: KATP_01710.
- L-Xylulose <=> L-Xylulose 1-phosphate. ATP + L-Xylulose <=> ADP + L-Xylulose 1-phosphate (R01902, EC 2.7.1.5). Catalysed by rhamnulokinase: rhaB (KATP_44450).
- L-Xylulose 1-phosphate <=> Glycolaldehyde. L-Xylulose 1-phosphate <=> Glycerone phosphate + Glycolaldehyde (R01785, EC 4.1.2.19). Catalysed by rhamnulose-1-phosphate aldolase: rhaD (KATP_44470).
- L-Arabinose <=> L-Ribulose (R01761, EC 5.3.1.4). Catalysed by L-arabinose isomerase: araA (KATP_38130).
- O-Succinyl-L-homoserine <=> 2-Oxobutanoate. O-Succinyl-L-homoserine + H2O <=> 2-Oxobutanoate + Succinate + Ammonia (R00999, EC 2.5.1.48). Catalysed by cystathionine gamma-synthase: KATP_44210, KATP_47440.
- O-Succinyl-L-homoserine <=> L-Homocysteine. O-Succinyl-L-homoserine + Hydrogen sulfide <=> L-Homocysteine + Succinate (R01288, EC 2.5.1.48). Catalysed by cystathionine gamma-synthase: KATP_44210, KATP_47440.
- Indolepyruvate <=> Indole-3-acetaldehyde. Indolepyruvate <=> Indole-3-acetaldehyde + CO2 (R01974, EC 4.1.1.74). Catalysed by indolepyruvate decarboxylase: KATP_12520.
- Indole-3-acetaldehyde <=> Indole-3-acetate. Indole-3-acetaldehyde + NAD+ + H2O <=> Indole-3-acetate + NADH + H+ (R02678, EC 1.2.1.3). Catalysed by aldehyde dehydrogenase (NAD+): KATP_13710.
- (Indol-3-yl)acetamide <=> Indole-3-acetate. (Indol-3-yl)acetamide + H2O <=> Indole-3-acetate + Ammonia (R03096, EC 3.5.1.4). Catalysed by amidase: KATP_26510, KATP_49390.
- (Indol-3-yl)acetamide <=> 3-Indoleacetonitrile. (Indol-3-yl)acetamide <=> 3-Indoleacetonitrile + H2O (R04020, EC 4.2.1.84). Catalysed by nitrile hydratase subunit alpha: KATP_45810.
- Phenylacetyl-CoA <=> Phenylacetic acid. Phenylacetyl-CoA + H2O <=> Phenylacetic acid + CoA (R09840, EC 3.1.2.-). Catalysed by acyl-CoA thioesterase: KATP_22170.
- 3,4-Dihydroxyphenylacetaldehyde <=> 3,4-Dihydroxyphenylacetate. 3,4-Dihydroxyphenylacetaldehyde + NAD+ + H2O <=> 3,4-Dihydroxyphenylacetate + NADH + H+ (R03300, EC 1.2.1.39). Catalysed by phenylacetaldehyde dehydrogenase: KATP_21520.
- 3-Hydroxyanthranilate <=> Cinnavalininate. 2 3-Hydroxyanthranilate + 4 Oxygen <=> Cinnavalininate + 2 Superoxide + 2 Hydrogen peroxide + 2 H+ (R02670, EC 1.11.1.21). Catalysed by catalase-peroxidase: katG.
- Nicotinate D-ribonucleotide <=> Nicotinate. Nicotinate D-ribonucleotide + Diphosphate + ADP + Orthophosphate <=> Nicotinate + 5-Phospho-alpha-D-ribose 1-diphosphate + ATP + H2O + H+ (R01724, EC 6.3.4.21). Catalysed by nicotinate phosphoribosyltransferase: pncB (KATP_29780).
- Nicotinate <=> Nicotinamide. Nicotinamide + H2O <=> Nicotinate + Ammonia (R01268, EC 3.5.1.19). Catalysed by nicotinamidase/pyrazinamidase: KATP_26770.
- Nicotinate D-ribonucleotide <=> Deamino-NAD+. Deamino-NAD+ + H2O <=> AMP + Nicotinate D-ribonucleotide (R03004, EC 3.6.1.22, 3.6.1.9). Catalysed by NAD+ diphosphatase: nudC (KATP_42740); nucleoside triphosphate diphosphatase: mazG.
- Nicotinate D-ribonucleotide <=> Nicotinate D-ribonucleoside. Nicotinate D-ribonucleotide + H2O <=> Nicotinate D-ribonucleoside + Orthophosphate (R03346, EC 3.1.3.5). Catalysed by 5'-nucleotidase: KATP_39480; 5'-nucleotidase: KATP_32080; 5'/3'-nucleotidase: surE, KATP_29410; 5'-nucleotidase / UDP-sugar diphosphatase: KATP_33470.
- Nicotinate D-ribonucleoside <=> Nicotinate. Nicotinate D-ribonucleoside + Orthophosphate <=> Nicotinate + alpha-D-Ribose 1-phosphate + H+ (R02295, EC 2.4.2.1). Catalysed by purine-nucleoside phosphorylase: KATP_33190; purine-nucleoside phosphorylase: deoD.
- NAD+ <=> NADP+. ATP + NAD+ <=> ADP + NADP+ (R00104, EC 2.7.1.23). Catalysed by NAD+ kinase: ppnK (KATP_10590).
- NAD+ <=> NADP+. NADPH + NAD+ <=> NADP+ + NADH (R00112, EC 1.6.1.1). Catalysed by NAD(P) transhydrogenase: sthA (KATP_44000).
- NAD+ <=> Nicotinamide. NAD+ + Histone N6-acetyl-L-lysine + H2O <=> Nicotinamide + Histone-L-lysine + O-Acetyl-ADP-ribose + H+ (R10633, EC 2.3.1.286). Catalysed by NAD-dependent protein deacetylase/lipoamidase: cobB (KATP_27570).
- NAD+ <=> Nicotinamide. NAD+ + Protein N6-acetyl-L-lysine + H2O <=> Nicotinamide + Protein lysine + O-Acetyl-ADP-ribose + H+ (R10634, EC 2.3.1.286). Catalysed by NAD-dependent protein deacetylase/lipoamidase: cobB.
- NAD+ <=> NADP+. NADPH + NAD+ + H+ <=> NADP+ + NADH + H+ (R13176, EC 7.1.1.1). Catalysed by proton-translocating NAD(P)+ transhydrogenase subunit alpha: pntA (KATP_23150); proton-translocating NAD(P)+ transhydrogenase subunit beta: KATP_23140.
- dGDP <=> dGTP. dGTP + Pyruvate <=> dGDP + Phosphoenolpyruvate (R01858, EC 2.7.1.40). Catalysed by pyruvate kinase: KATP_17650, KATP_20030.
- dGDP <=> dGMP. ATP + dGMP <=> ADP + dGDP (R02090, EC 2.7.4.8). Catalysed by guanylate kinase: gmk.
- dCDP <=> dCMP. ATP + dCMP <=> ADP + dCDP (R01665, EC 2.7.4.25). Catalysed by CMP/dCMP kinase: cmk.
- L-Alanine <=> D-Alanine (R00401, EC 5.1.1.1). Catalysed by alanine racemase: KATP_26600, alr (KATP_42180).
- Formate <=> CO2. Formate + NAD+ <=> H+ + CO2 + NADH (R00519, EC 1.17.1.9). Catalysed by formate dehydrogenase major subunit: KATP_44630, KATP_44640; formate dehydrogenase iron-sulfur subunit: KATP_44650; formate dehydrogenase subunit gamma: KATP_44660.
- 4-Guanidinobutanamide <=> 4-Guanidinobutanoate. 4-Guanidinobutanamide + H2O <=> 4-Guanidinobutanoate + Ammonia (R03180, EC 3.5.1.4). Catalysed by amidase: KATP_26510, KATP_49390.
- L-Arginine <=> D-Arginine (R00567, EC 5.1.1.10). Catalysed by amino-acid racemase: KATP_08480.
- Indole <=> L-Tryptophan. L-Tryptophan + H2O <=> Indole + Pyruvate + Ammonia (R00673, EC 4.1.99.1). Catalysed by tryptophanase: tnaA (KATP_09560).
- Indole <=> L-Tryptophan. L-Serine + Indole <=> L-Tryptophan + H2O (R00674, EC 4.2.1.20). Catalysed by tryptophan synthase alpha chain: trpA; tryptophan synthase beta chain: trpB.
- 3-Dehydroshikimate <=> Shikimate. Shikimate + PQQ <=> 3-Dehydroshikimate + PQQH2 (R02415, EC 1.1.5.8). Catalysed by quinate dehydrogenase (quinone): KATP_20450.
- Pyridoxal phosphate <=> Pyridoxamine phosphate. Pyridoxamine phosphate + H2O + Oxygen <=> Pyridoxal phosphate + Ammonia + Hydrogen peroxide (R00277, EC 1.4.3.5). Catalysed by pyridoxamine 5'-phosphate oxidase: pdxH.
- Pyridoxamine phosphate <=> Pyridoxamine. ATP + Pyridoxamine <=> ADP + Pyridoxamine phosphate (R02493, EC 2.7.1.35). Catalysed by pyridoxine kinase: pdxK, pdxY.
- D-Glucono-1,5-lactone <=> D-Glucose. D-Glucose + Ubiquinone <=> D-Glucono-1,5-lactone + Ubiquinol (R06620, EC 1.1.5.2). Catalysed by quinoprotein glucose dehydrogenase: KATP_37480.
- D-Gluconic acid <=> 6-Phospho-D-gluconate. ATP + D-Gluconic acid <=> ADP + 6-Phospho-D-gluconate (R01737, EC 2.7.1.12). Catalysed by gluconokinase: gntK (KATP_03010), idnK (KATP_38320).
- 2-Dehydro-3-deoxy-D-gluconate <=> (4S)-4,6-Dihydroxy-2,5-dioxohexanoate. 2-Dehydro-3-deoxy-D-gluconate + NAD+ <=> (4S)-4,6-Dihydroxy-2,5-dioxohexanoate + NADH + H+ (R01542, EC 1.1.1.127). Catalysed by 2-dehydro-3-deoxy-D-gluconate 5-dehydrogenase: KATP_08370, kduD1 (KATP_25730).
- O-Phospho-L-serine <=> L-Cysteine. O-Phospho-L-serine + Hydrogen sulfide <=> L-Cysteine + Orthophosphate (R07274, EC 2.5.1.47). Catalysed by cysteine synthase: cysK, KATP_34180.
- Thiamine <=> Thiamin monophosphate. ATP + Thiamine <=> ADP + Thiamin monophosphate (R02134, EC 2.7.1.89). Catalysed by thiamine kinase: thiK (KATP_24390).
- Thymine <=> Thymidine. Thymidine + Orthophosphate <=> Thymine + 2-Deoxy-D-ribose 1-phosphate (R01570, EC 2.4.2.2, 2.4.2.4). Catalysed by thymidine phosphorylase: deoA (KATP_38990); purine/pyrimidine-nucleoside phosphorylase: KATP_34850.
- Thymidine <=> dTMP. ATP + Thymidine <=> ADP + dTMP (R01567, EC 2.7.1.21). Catalysed by thymidine kinase: tdk (KATP_18740).
- dTTP <=> dTMP. dTTP + H2O <=> dTMP + Diphosphate (R11323, EC 3.6.1.9, 3.6.1.-). Catalysed by nucleoside triphosphate diphosphatase: mazG; nucleoside triphosphate pyrophosphatase: yceF.
- dTMP <=> Thymine. dTMP + H2O <=> Thymine + 2-Deoxy-D-ribose 1-phosphate (R12956, EC 3.2.2.10). Catalysed by pyrimidine/purine-5'-nucleotide nucleosidase: ygdH.
- Thymidine <=> dTMP. dTMP + H2O <=> Thymidine + Orthophosphate (R01569, EC 3.1.3.5, 3.1.3.89, 3.1.3.-). Catalysed by 5'-nucleotidase: KATP_39480; 5'-nucleotidase: KATP_32080; 5'/3'-nucleotidase: surE, KATP_29410; 5'-deoxynucleotidase: KATP_13820; pyrimidine 5'-nucleotidase: KATP_39090; 5'-nucleotidase / UDP-sugar diphosphatase: KATP_33470.
- 7,8-Diaminononanoate <=> 8-Amino-7-(carboxyamino)nonanoate. 7,8-Diaminononanoate + CO2 <=> 8-Amino-7-(carboxyamino)nonanoate (R12933, EC 6.3.3.3). Catalysed by dethiobiotin synthetase: bioD_1, bioD_2.
- 3-Hydroxypimeloyl-CoA <=> 3-Oxopimeloyl-CoA. 3-Hydroxypimeloyl-CoA + NAD+ <=> 3-Oxopimeloyl-CoA + NADH + H+ (R05305, EC 1.1.1.35). Catalysed by 3-hydroxyacyl-CoA dehydrogenase / enoyl-CoA hydratase / 3-hydroxybutyryl-CoA epimerase: fadJ; 3-hydroxyacyl-CoA dehydrogenase / enoyl-CoA hydratase / 3-hydroxybutyryl-CoA epimerase / enoyl-CoA isomerase: fadB.
- 3-Oxopimeloyl-CoA <=> Glutaryl-CoA. 3-Oxopimeloyl-CoA + CoA <=> Glutaryl-CoA + Acetyl-CoA (R05586, EC 2.3.1.16). Catalysed by acetyl-CoA acyltransferase: fadI, fadA.
- Biotin <=> Biotinyl-5'-AMP. ATP + Biotin <=> Diphosphate + Biotinyl-5'-AMP (R01074, EC 6.3.4.15). Catalysed by BirA family transcriptional regulator, biotin operon repressor / biotin---[acetyl-CoA-carboxylase] ligase: birA (KATP_42980).
- Biotinyl-5'-AMP <=> Holo-[carboxylase]. Biotinyl-5'-AMP + Apo-[carboxylase] <=> AMP + Holo-[carboxylase] (R05145, EC 6.3.4.15). Catalysed by BirA family transcriptional regulator, biotin operon repressor / biotin---[acetyl-CoA-carboxylase] ligase: birA.
- Urea <=> Urea-1-carboxylate. ATP + Urea + HCO3- <=> ADP + Orthophosphate + Urea-1-carboxylate (R00774, EC 6.3.4.6). Catalysed by urea/guanidine carboxylase: KATP_35460.
- Urea-1-carboxylate <=> CO2. Urea-1-carboxylate + H2O <=> 2 CO2 + 2 Ammonia (R00005, EC 3.5.1.54). Catalysed by allophanate hydrolase: KATP_35470.
- HCO3- <=> CO2. HCO3- + H+ <=> CO2 + H2O (R10092, EC 4.2.1.1). Catalysed by carbonic anhydrase: KATP_27280, KATP_37460.
- Starch <=> Dextrin. Starch <=> Dextrin + Maltose (R02112, EC 3.2.1.1). Catalysed by alpha-amylase: malS (KATP_01810), KATP_24760.
